SGB_010 (petemeng/metagenomics-best-practices): hydrogen production III
Organism: an organism or community that the file does not name
5 reactions and 2 genes.

reaction | equation | compartment | EC | gene rule | PMID
rxn05759_c0: hydrogen:ferredoxin oxidoreductase | 2 H+ + 2 Reducedferredoxin => 2 Oxidizedferredoxin + H2 | cytosol | 1.12.7.2 | SGB_010__k141_30050_101 or SGB_010__k141_7626_213 | -
rxn90057_c0: ferredoxin hydrogenase (chemiosmosis) | 4 H+ [cytosol] + 2 Reducedferredoxin [cytosol] <=> 2 H+ [extracellular space] + 2 Oxidizedferredoxin [cytosol] + H2 [cytosol] | several | 1.12.7.2 | SGB_010__k141_30050_101 or SGB_010__k141_7626_213 | -
rxn08734_c0: hydrogenase (ubiquinone-8: 2 protons) (periplasm) | 2 H+ [cytosol] + H2 [cytosol] + Ubiquinone-8 [cytosol] => 2 H+ [extracellular space] + Ubiquinol-8 [cytosol] | several | 1.12.7.2 | SGB_010__k141_30050_101 or SGB_010__k141_7626_213 | -
rxn08735_c0: Hydrogenase (menaquinone8: 2 protons) (periplasm) | 2 H+ [cytosol] + H2 [cytosol] + Menaquinone 8 [cytosol] => 2 H+ [extracellular space] + Menaquinol 8 [cytosol] | several | 1.12.7.2 | SGB_010__k141_30050_101 or SGB_010__k141_7626_213 | -
rxn08736_c0: Hydrogenase (Demethylmenaquinone-8: 2 protons) (periplasm) | 2 H+ [cytosol] + H2 [cytosol] + 2-Demethylmenaquinone 8 [cytosol] => 2 H+ [extracellular space] + 2-Demethylmenaquinol 8 [cytosol] | several | 1.12.7.2 | SGB_010__k141_30050_101 or SGB_010__k141_7626_213 | -

Genes: SGB_010__k141_30050_101, SGB_010__k141_7626_213